1382924.3 (emmamglass/PATHGENN): Purine metabolism
Organism: Helicobacter pylori oki422
59 reactions and 40 genes.
The model file names no subsystems; reactions are grouped by the subsystem or pathway that their identifiers have in BiGG, VMH, KEGG or MetaCyc, so a group may be only a fragment of its pathway.
The model names genes by KEGG entries, such as hpyb:HPOKI102_00820. These are probably homologs, not this organism's own genes.

- H2O + 2',3'-Cyclic GMP ⇌ H+ + Gp in the cytosol. 2',3'-Cyclic GMP 3'-nucleotidohydrolase (EC 3.1.4.16), encoded by hpyb:HPOKI102_00820.
- H2O + Gp → Phosphate + Guanosine in the cytosol. 3'-nucleotidase (GMP) (EC 3.1.3.6), encoded by hpyb:HPOKI102_00820.
- GMP + H2O ⇌ Phosphate + Guanosine in the cytosol. 5'-AMP nucleotidase (EC 3.1.3.5), encoded by hpyb:HPOKI102_04860 or tnr:Thena_1171.
- 2',3'-Cyclic AMP + H2O ⇌ 3'-AMP + H+ in the cytosol. 2',3'-Cyclic AMP 3'-nucleotidohydrolase (EC 3.1.4.16), encoded by hpyb:HPOKI102_00820.
- H2O + 3'-AMP → Adenosine + Phosphate in the cytosol. 3'-Adenosine monophosphate phosphohydrolase (EC 3.1.3.6), encoded by hpyb:HPOKI102_00820.
- Phosphate + Adenosine ⇌ Adenine + Ribose 1-phosphate in the cytosol. Purine Nucleoside Phosphorylase (EC 2.4.2.1), encoded by hpyb:HPOKI102_06220 or grl:LPB144_01320.
- Adenine + PRPP → PPi + AMP + H+ in the cytosol. ADENPRIBOSYLTRAN-RXN (EC 2.4.2.7, 2.4.2.8), encoded by hpa:HPAG1_0551 or syf:Synpcc7942_2454.
- Adenine + deoxyribose-1-phosphate → Phosphate + Deoxyadenosine in the cytosol. Deoxyadenosine:orthophosphate ribosyltransferase (EC 2.4.2.1), encoded by hpyb:HPOKI102_06220 or grl:LPB144_01320.
- HYXN + Ribose 1-phosphate → Phosphate + Inosine in the cytosol. Inosine:Phosphate Alpha-D-Ribosyltransferase (EC 2.4.2.1, 2.4.2.15), encoded by hpyb:HPOKI102_06220 or grl:LPB144_01320.
- H2O + IMP ⇌ Inosine + Phosphate in the cytosol. 5'-AMP nucleotidase (EC 3.1.3.5, 3.1.3.99), encoded by hpyb:HPOKI102_04860 or tnr:Thena_1171.
- XAN + Ribose 1-phosphate → Phosphate + Xanthosine in the cytosol. Xanthosine:Orthophosphate Ribosyltransferase (EC 2.4.2.-, 2.4.2.1), encoded by hpyb:HPOKI102_06220 or grl:LPB144_01320.
- Guanine + Ribose 1-phosphate → Phosphate + Guanosine in the cytosol. Purine Nucleoside Phosphorylase (EC 2.4.2.1, 2.4.2.15), encoded by hpyb:HPOKI102_06220 or grl:LPB144_01320.
- APS + PPi → Sulfate + ATP in the cytosol. Sulfate Adenylyltransferase (EC 2.7.7.4), encoded by cad:Curi_c25190 or fla:SY85_11130 or ckl:CKL_1795 or ahu:A6A40_03165 or bra:BRADO1063 or ccoi:YSU_00810.
- ATP + APS ⇌ 3-phosphoadenylylsulfate + ADP + H+ in the cytosol. Adenylylsulfate Kinase (EC 2.7.1.25), encoded by cad:Curi_c25190 or ahu:A6A40_03165 or bra:BRADO1063.
- ATP → cAMP + PPi + H+ in the cytosol. Adenylate Cyclase, Nucleus (EC 4.6.1.1), encoded by oni:Osc7112_4342 or lep:Lepto7376_4199.
- H2O + cAMP → AMP + H+ in the cytosol. Adenosine 3',5'-Phosphate 5'-Nucleotidohydrolase, Nucleus (EC 3.1.4.17, 3.1.4.53), encoded by nga:Ngar_c25140.
- GTP → cGMP + PPi + H+ in the cytosol. Guanylate Cyclase, Nucleus (EC 4.6.1.1, 4.6.1.2), encoded by oni:Osc7112_4342 or lep:Lepto7376_4199.
- ATP + APS → AppppA + Sulfate + H+ in the cytosol. APS:ATP adenylyltransferase (EC 2.7.7.53), encoded by trl:A3L10_05800 or hpyb:HPOKI102_03350.
- ATP + ADP → Phosphate + H+ + AppppA in the cytosol. ADP:ATP adenylyltransferase (EC 2.7.7.53), encoded by trl:A3L10_05800 or hpyb:HPOKI102_03350.
- H2O + ATP → ADP + Phosphate + H+ in the cytosol. 3.6.4.9-RXN (EC 3.6.1.15, 3.6.1.3, 3.6.1.5), encoded by ddt:AAY81_02065 or mmet:MCMEM_1767 or hpyf:HPOKI422_02165 or hpyb:HPOKI102_07595.
- H2O + AMP → Phosphate + Adenosine in the cytosol. 5'-Nucleotidase (EC 3.1.3.5), encoded by hpyb:HPOKI102_04860 or tnr:Thena_1171.
- dAMP + H2O → Deoxyadenosine + Phosphate in the cytosol. 2'-Deoxyadenosine 5'-monophosphate phosphohydrolase (EC 3.1.3.5), encoded by hpyb:HPOKI102_04860 or hsd:SD1D_2073 or tnr:Thena_1171.
- XAN + PRPP → PPi + H+ + XMP in the cytosol. Xmp:Pyrophosphate Phosphoribosyltransferase (EC 2.4.2.22, 2.4.2.8), encoded by hpyf:HPOKI422_03360.
- XMP + H2O → Xanthosine + Phosphate in the cytosol. Xanthosine 5'-Phosphate Phosphohydrolase (EC 3.1.3.5), encoded by hpyb:HPOKI102_04860 or tnr:Thena_1171.
- H2O + NAD + IMP ⇌ NADH + H+ + XMP in the cytosol. IMP dehydrogenase (EC 1.1.1.205), encoded by hpyb:HPOKI102_02885.
- ATP + NH3 + XMP → PPi + AMP + 3 H+ + GMP in the cytosol. Gmp Synthetase (EC 6.3.4.1, 6.3.5.2), encoded by hpyb:HPOKI102_05485.
- NADPH + 2 H+ + GMP → NADP + NH3 + IMP in the cytosol. Inosine-5'-Phosphate:Nadp+ Oxidoreductase (Aminating) (EC 1.6.6.8, 1.7.1.7), encoded by hpyb:HPOKI102_02765.
- IMP + GTP + L-Aspartate → GDP + Adenylosuccinate + Phosphate + 2 H+ in the cytosol. ADENYLOSUCCINATE-SYNTHASE-RXN (EC 6.3.4.4), encoded by hpyf:HPOKI422_01580.
- Adenylosuccinate ⇌ AMP + Fumarate in the cytosol. 6-N-(1,2-dicarboxyethyl)AMP AMP-lyase (EC 4.3.2.2), encoded by hpyc:HPOKI112_05875.
- SAICAR ⇌ Fumarate + AICAR in the cytosol. 6-N-(1,2-Dicarboxyethyl)Amp Amp-Lyase (EC 4.3.2.2), encoded by hpyc:HPOKI112_05875.
- ATP + H+ + GMP ⇌ ADP + GDP in the cytosol. Guanylate Kinase (EC 2.7.4.8), encoded by hpa:HPAG1_0324.
- H2O + ATP + L-Glutamine + XMP → PPi + AMP + L-Glutamate + 3 H+ + GMP in the cytosol. GMP synthase (EC 6.3.5.2), encoded by hpyb:HPOKI102_05485.
- PRPP + Guanine → PPi + H+ + GMP in the cytosol. Diphosphate 5-Phospho-Alpha-D-Ribosyltransferase (EC 2.4.2.22, 2.4.2.7, 2.4.2.8), encoded by hpyf:HPOKI422_03360 or hpa:HPAG1_0551 or syf:Synpcc7942_2454.
- ATP + H+ + dAMP ⇌ dADP + ADP in the cytosol. Atp:Damp Phosphotransferase (EC 2.7.4.11, 2.7.4.3), encoded by hpyc:HPOKI112_03960.
- ATP + dADP ⇌ dATP + ADP in the cytosol. Dadp Phosphotransferase (EC 2.7.4.6), encoded by hpyb:HPOKI102_01285.
- ADP + trdrd ⇌ H2O + dADP + trdox in the cytosol. 2'-Deoxyadenosine 5'-diphosphate:oxidized-thioredoxin (EC 1.17.4.1), encoded by hpyc:HPOKI112_05750 or hpyf:HPOKI422_03625.
- GDP + trdrd ⇌ H2O + dGDP + trdox in the cytosol. 2'-Deoxyguanosine 5'-diphosphate:oxidized-thioredoxin (EC 1.17.4.1), encoded by hpyc:HPOKI112_05750 or hpyf:HPOKI422_03625.
- dGDP + ATP ⇌ dGTP + ADP in the cytosol. Dgdp Phosphotransferase (EC 2.7.4.6), encoded by hpyb:HPOKI102_01285.
- H2O + dGTP → PPi + 2 H+ + dGMP in the cytosol. 2'-Deoxyguanosine 5'-triphosphate diphosphohydrolase (EC 3.6.1.-, 3.6.1.19), encoded by hhm:BN341_17700.
- dGMP + H2O → Deoxyguanosine + Phosphate in the cytosol. 2'-Deoxyguanosine 5'-monophosphate phosphohydrolase (EC 3.1.3.5), encoded by hpyb:HPOKI102_04860 or hsd:SD1D_2073 or tnr:Thena_1171.
- ATP + H+ + dGMP ⇌ ADP + dGDP in the cytosol. Dgmp Phosphotransferase (EC 2.7.4.12, 2.7.4.8), encoded by hpa:HPAG1_0324.
- ATP + AMP + H+ ⇌ 2 ADP in the cytosol. Adenylokinase (EC 2.7.4.3), encoded by hpyc:HPOKI112_03960.
- ATP + GTP ⇌ Guanosine 5'-triphosphate,3'-diphosphate + AMP + 2 H+ in the cytosol. Gtp Diphosphokinase (EC 2.7.6.5), encoded by hpyf:HPOKI422_03140.
- H2O + Guanosine 5'-triphosphate,3'-diphosphate → Phosphate + H+ + Guanosine 3',5'-bis(diphosphate) in the cytosol. Guanosine-5'-Triphosphate,3'-Diphosphate Pyrophosphatase (EC 3.6.1.11, 3.6.1.40), encoded by hpyb:HPOKI102_01695.
- Guanosine 3',5'-bis(diphosphate) + H2O → PPi + GDP in the cytosol. Guanosine-3',5'-bis(diphosphate) 3'-pyrophosphohydrolase (EC 3.1.7.2), encoded by hpyf:HPOKI422_03140.
- IDP + ATP ⇌ ITP + ADP in the cytosol. ATP:IDP phosphotransferase (EC 2.7.4.6), encoded by hpyb:HPOKI102_01285.
- H2O + ITP → PPi + 2 H+ + IMP in the cytosol. Inosine 5'-triphosphate pyrophosphohydrolase (EC 3.6.1.-, 3.6.1.19, 3.6.1.8), encoded by hhm:BN341_17700.
- →. ATP:ADP phosphatransferase, encoded by hpyb:HPOKI102_01285. Closed in the default model.
- ATP + GDP ⇌ ADP + GTP in the cytosol. Gdp Phosphotransferase (EC 2.7.4.6), encoded by hpyb:HPOKI102_01285.
- dIDP + ATP ⇌ dITP + ADP in the cytosol. Atp:Didp Phosphotransferase (EC 2.7.4.6), encoded by hpyb:HPOKI102_01285.
- H2O + dITP → dIMP + PPi + 2 H+ in the cytosol. 2'-Deoxyinosine-5'-triphosphate pyrophosphohydrolase (EC 3.6.1.-, 3.6.1.19), encoded by hhm:BN341_17700.
- 5-Amino-4-imidazolecarboxyamide + PRPP → AICAR + PPi + H+ in the cytosol. 1-(5'-Phosphoribosyl)-5-Amino-4-Imidazolecarboxamide:Pyrophosphate Phosphoribosyltransferase (EC 2.4.2.7), encoded by hpa:HPAG1_0551 or syf:Synpcc7942_2454.
- (S)-(+)-allantoin + H2O → Allantoate + H+ in the cytosol. Allantoinase (EC 3.5.2.5), encoded by elq:Ga0102493_11601.
- XTP + H2O → PPi + 2 H+ + XMP in the cytosol. XTP pyrophosphohydrolase (EC 3.6.1.-, 3.6.1.19, 3.6.1.66), encoded by hhm:BN341_17700.
- H2O + GTP → PPi + 2 H+ + GMP in the cytosol. GTP diphosphohydrolase (diphosphate-forming) (EC 3.6.1.19, 3.6.1.8), encoded by hhm:BN341_17700.
- 5-Phosphoribosylamine + ATP + Glycine → GAR + ADP + Phosphate + H+ in the cytosol. Phosphoribosylglycinamide Synthetase (EC 6.3.4.13), encoded by hpyb:HPOKI102_06450.
- ADPribose + H2O → AMP + 2 H+ + ribose-5-phosphate in the cytosol. Adp-Ribose Pyrophosphatase (EC 3.6.1.-, 3.6.1.13, 3.6.1.21), encoded by ndo:DDD_3093.
- Guanine + deoxyribose-1-phosphate → Phosphate + Deoxyguanosine in the cytosol. Deoxyguanosine:orthophosphate ribosyltransferase (EC 2.4.2.1, 2.4.2.4), encoded by hpyb:HPOKI102_06220 or grl:LPB144_01320.
- HYXN + deoxyribose-1-phosphate → Deoxyinosine + Phosphate in the cytosol. Deoxyinosine:orthophosphate ribosyltransferase (EC 2.4.2.1, 2.4.2.4), encoded by hpyb:HPOKI102_06220 or grl:LPB144_01320.